EMBL GEMs Treponema medium ATCC 700293: Reactions with no subsystem
Organism: Treponema medium ATCC 700293
13 reactions and 11 genes.

reaction | equation | compartment | EC | gene rule | PMID
ALCD2yi: Alcohol dehydrogenase (ethanol, NADP) | Acetaldehyde + H+ + NADPH -> Ethanol + NADP+ | cytosol | 1.1.1.71 | WP_040859242.1 | -
ALCD3: Alcohol dehydrogenase (propanol) | NAD+ + 1-Propanol <-> H+ + NADH + Propanal | cytosol | 1.1.1.202 | WP_016522907.1 | -
ALCD4y: Alcohol dehydrogenase (butanol) NADP depnedent | NADP+ + Butanol -> Butanal + H+ + NADPH | cytosol | 1.1.1, 1.1.1.-, 1.1.1.1 | WP_016523469.1 | -
ECOAH5_2: 3 hydroxyacyl CoA dehydratase  3 hydroxydodecanoyl CoA | (S)-3-Hydroxydodecanoyl-CoA <-> H2O + Trans Dodec 2 enoyl CoA | cytosol | - | WP_016522255.1 | -
FRNDPR2r_1: Ferredoxin : nadp reductase | H+ + NADH + 2 NADP+ + Ferredoxin (reduced form 4:2) -> NAD+ + 2 NADPH + Ferredoxin (oxidized form 4:2) | cytosol | - | WP_016522874.1 | -
GTHPe_1: Glutathione peroxidase | Oxidized glutathione + 2 H2O <-> 2 Reduced glutathione + Hydrogen peroxide | extracellular space | - | WP_040858999.1 | -
HACD1_2: 3 hydroxyacyl CoA dehydrogenase  acetoacetyl CoA | Acetoacetyl-CoA + H+ + NADH <-> NAD+ + S 3 Hydroxybutyryl CoA | cytosol | - | WP_016522256.1 | -
ECOAH1_2: 3 hydroxyacyl CoA dehydratase  3 hydroxybutanoyl CoA | S 3 Hydroxybutyryl CoA <-> Crotonoyl-CoA + H2O | cytosol | - | WP_016522255.1 | -
NCTPPRT: Nicotinate phosphoribosyltransferase | Nicotinate D-ribonucleotide + Diphosphate <-> H+ + Nicotinate + 5-Phospho-alpha-D-ribose 1-diphosphate | cytosol | - | WP_016522315.1 | -
NOX: NADH oxidase | H+ + NADH + O2 -> Hydrogen peroxide + NAD+ | cytosol | 1.6.3.3 | WP_016523125.1 and WP_016523126.1 | -
PGK_1: Phosphoglycerate kinase | 3-Phospho-D-glyceroyl phosphate + ADP <-> 3-Phospho-D-glycerate + ATP | cytosol | - | WP_016523412.1 | -
SCYSSL_1: SCYSSL | 2 Reduced glutathione + S-Sulfo-L-cysteine <-> L-Cysteine + Oxidized glutathione + H+ + Sulfite | cytosol | - | - | -
Growth: Biomass reaction | 0.000215957 10-Formyltetrahydrofolate + 0.497466 L-Alanine + 0.000215957 S-Adenosyl-L-methionine + 0.286451 L-Arginine + 0.233442 L-Asparagine + 0.233442 L-Aspartate + 52.4155 ATP + 0.00504062 Calcium + 0.00504062 Chloride + 0.000557809 CoA + 9.68419e-05 Co2+ + 0.129292 CTP + 0.000686609 Cu2+ + 0.0886878 L-Cysteine + 0.0253397 DATP + 0.0261638 DCTP + 0.0261638 DGTP + 0.0253397 DTTP + 0.000215957 FAD + 0.00650293 Fe2+ + 0.00756142 Fe3+ + 0.254849 L-Glutamine + 0.254849 L-Glutamate + 0.59329 Glycine + 0.208303 GTP + 47.0666 H2O + 0.0917461 L-Histidine + 0.281354 L-Isoleucine + 0.189029 Potassium + 0.436303 L-Leucine + 0.332324 L-Lysine + 0.148832 L-Methionine + 0.00840103 Magnesium + 0.000215957 5,10-Methylenetetrahydrofolate + 0.000669178 Mn2+ + 9.68419e-05 Menaquinol 8 + 0.00177318 NAD+ + 0.000432883 NADP+ + 0.179414 L-Phenylalanine + 0.214074 L-Proline + 0.000215957 Pyridoxal 5'-phosphate + 0.000215957 Riboflavin + 0.208977 L-Serine + 0.004201 Sulfate + 0.000215957 5,6,7,8-Tetrahydrofolate + 0.000215957 Thiamine diphosphate + 0.245675 L-Threonine + 0.0550478 L-Tryptophan + 0.133541 L-Tyrosine + 0.0968419 Undecaprenyl-diphospho-N-acetylmuramoyl-(N-acetylglucosamine)-L-ala-D-glu-meso-2,6-diaminopimeloyl-D-ala-D-ala + 0.139553 UTP + 0.409798 L-Valine + 0.000330231 Zinc -> 52.2462 ADP + 52.2462 H+ + 52.242 Phosphate + 0.749462 Diphosphate | cytosol | - | - | -

Genes: WP_040859242.1, WP_016522907.1, WP_016523469.1, WP_016522255.1, WP_016522874.1, WP_040858999.1, WP_016522256.1, WP_016522315.1, WP_016523125.1, WP_016523126.1, WP_016523412.1